One subsystem of AGORA2 Clostridium pasteurianum DSM 525 ATCC 6013, a genome-scale metabolic model of Clostridium pasteurianum DSM 525 ATCC 6013, version 2.01: 185 reactions and 28 genes (part 1 of 2).

1. 1,3-propanediol dehydrogenase, reversible, EC 1.1.1.202
   3-Hydroxypropanal + proton + Nicotinamide adenine dinucleotide - reduced <=> Propane-1,3-diol + Nicotinamide adenine dinucleotide  (cytosol)
   Genes: F502_RS03395
   MetaNetX MNXR7174

2. anteisoheptadecanoyl-UDP-glucosyltransferase (monoglucosyl)
   1,2-Dianteisoheptadecanoyl-sn-glycerol + UDPglucose <=> proton + Monoglucosyl-1,2 dianteisoheptadecanoylglycerol + UDP  (cytosol)
   Genes: F502_RS00675
   MetaNetX MNXR80529

3. anteisoheptadecanoyl-UDP-glucosyltransferase (diglucosyl)
   Monoglucosyl-1,2 dianteisoheptadecanoylglycerol + UDPglucose <=> Diglucosyl-1,2 dianteisoheptadecanoylglycerol + proton + UDP  (cytosol)
   Genes: F502_RS00675
   MetaNetX MNXR80520

4. 14-methyl-hexa-decanoyl-ACP[acyl-carrier-protein] transferase, EC 2.3.1.180
   14-methyl-hexa-decanoyl-ACP + Coenzyme A <=> acyl carrier protein + fa12coa,Anteiso-C17:0 CoA Anteisoheptadecanoyl-CoA  (cytosol)
   Genes: F502_RS10405
   MetaNetX MNXR53361

5. 2-methylbutanoyl-CoA[acyl-carrier-protein] transferase, EC 2.3.1.180
   2-methylbutanoyl-CoA(4-) + acyl carrier protein <=> 2-methylbutanoyl-ACP,2-methylbutyryl-ACP + Coenzyme A  (cytosol)
   Genes: F502_RS10405
   MetaNetX MNXR53357

6. 12-methyl-tetra-decanoyl-ACP[acyl-carrier-protein] transferase, EC 2.3.1.180
   12-methyl-tetra-decanoyl-ACP + Coenzyme A <=> acyl carrier protein + fa4coa,Anteiso-C15:0 CoA Anteisopentadecanoyl-CoA  (cytosol)
   Genes: F502_RS10405
   MetaNetX MNXR53360

7. 2-methylpropionyl-CoA[acyl-carrier-protein] transferase, EC 2.3.1.180
   acyl carrier protein + isobutyryl-CoA(4-) <=> 2-methylpropionyl-ACP,isobutyryl-ACP + Coenzyme A  (cytosol)
   Genes: F502_RS10405
   MetaNetX MNXR53359

8. 14-methyl-pentadecanoyl-ACP[acyl-carrier-protein] transferase, EC 2.3.1.180
   14-methyl-pentadecanoyl-ACP + Coenzyme A <=> acyl carrier protein + fa6coa,Iso-C16:0 CoA Isohexadecanoyl-CoA  (cytosol)
   Genes: F502_RS10405
   MetaNetX MNXR53365

9. 15-methyl-hexa-decanoyl-ACP[acyl-carrier-protein] transferase, EC 2.3.1.180
   15-methyl-hexa-decanoyl-ACP + Coenzyme A <=> acyl carrier protein + fa11coa, Iso-C17:0 CoA Isoheptadecanoyl-CoA  (cytosol)
   Genes: F502_RS10405
   MetaNetX MNXR53363

10. 13-methyl-tetra-decanoyl-ACP[acyl-carrier-protein] transferase, EC 2.3.1.180
   13-methyl-tetra-decanoyl-ACP + Coenzyme A <=> acyl carrier protein + fa3coa,Iso-C15:0 CoA Isopentadecanoyl-CoA  (cytosol)
   Genes: F502_RS10405
   MetaNetX MNXR53362

11. 12-methyl-tridecanoyl-ACP[acyl-carrier-protein] transferase, EC 2.3.1.180
   12-methyl-tridecanoyl-ACP + Coenzyme A <=> acyl carrier protein + fa1coa,Iso-C14:0 CoA Isotetradecanoyl-CoA  (cytosol)
   Genes: F502_RS10405
   MetaNetX MNXR53364

12. 3-methylbutanoyl-CoA[acyl-carrier-protein] transferase, EC 2.3.1.180
   acyl carrier protein + Isovaleryl-CoA <=> 3-methylbutanoyl-ACP,isovaleryl-ACP + Coenzyme A  (cytosol)
   Genes: F502_RS10405
   MetaNetX MNXR53358

13. hexadecanoyl-ACP[acyl-carrier-protein] transferase, EC 2.3.1.180
   Coenzyme A + Palmitoyl-ACP (n-C16:0ACP) <=> acyl carrier protein + Palmitoyl-CoA (n-C16:0CoA)  (cytosol)
   Genes: F502_RS10405
   MetaNetX MNXR78083

14. stearyl-ACP[acyl-carrier-protein] transferase, EC 2.3.1.180
   Coenzyme A + Octadecanoyl-ACP (n-C18:0ACP) <=> acyl carrier protein + Stearoyl-CoA (n-C18:0CoA)  (cytosol)
   Genes: F502_RS10405
   MetaNetX MNXR53368

15. tetradecanoyl-ACP[acyl-carrier-protein] transferase, EC 2.3.1.180
   Coenzyme A + Myristoyl-ACP (n-C14:0ACP) <=> acyl carrier protein + Tetradecanoyl-CoA (n-C14:0CoA)  (cytosol)
   Genes: F502_RS10405
   MetaNetX MNXR53366

16. myristoyl-1-acylglycerol-3-phosphate O-acyltransferase, EC 2.3.1.51
   1-tetradecanoyl-sn-glycerol 3-phosphate + Tetradecanoyl-CoA (n-C14:0CoA) => Coenzyme A + 1,2-ditetradecanoyl-sn-glycerol 3-phosphate  (cytosol)
   Genes: F502_RS13180 or F502_RS16655
   MetaNetX MNXR94333

17. CDP-diacylglycerol synthetase (n-C14:0), EC 2.7.7.41
   CTP + proton + 1,2-ditetradecanoyl-sn-glycerol 3-phosphate => CDP-1,2-ditetradecanoylglycerol + Diphosphate  (cytosol)
   Genes: F502_RS04510
   MetaNetX MNXR82152

18. Phosphatidylglycerol synthase (n-C14:0), EC 2.7.8.5
   CDP-1,2-ditetradecanoylglycerol + Glycerol 3-phosphate => CMP + proton + Phosphatidylglycerophosphate (ditetradecanoyl, n-C14:0)  (cytosol)
   Genes: F502_RS04610 or F502_RS13410
   MetaNetX MNXR69693

19. phosphatidylglycerol phosphate phosphatase (n-C14:0), EC 3.1.3.27
   Water + Phosphatidylglycerophosphate (ditetradecanoyl, n-C14:0) => Phosphatidylglycerol (ditetradecanoyl, n-C14:0) + hydrogenphosphate  (cytosol)
   Genes: F502_RS17355
   MetaNetX MNXR94243

20. myristoyl-cardiolipin synthase, EC 2.7.8.-
   2 Phosphatidylglycerol (ditetradecanoyl, n-C14:0) <=> cardiolipin (tetratetradecanoyl, n-C14:0) + Glycerol  (cytosol)
   Genes: F502_RS03555 or F502_RS06510
   MetaNetX MNXR94338

21. palmitoyl-cardiolipin synthase, EC 2.7.8.-
   2 Phosphatidylglycerol (dihexadecanoyl, n-C16:0) <=> cardiolipin (tetrahexadecanoyl, n-C16:0) + Glycerol  (cytosol)
   Genes: F502_RS06510 or F502_RS03555
   MetaNetX MNXR80553

22. stearoyl-cardiolipin synthase, EC 2.7.8.-
   2 Phosphatidylglycerol (dioctadecanoyl, n-C18:0) <=> cardiolipin (tetraoctadecanoyl, n-C18:0) + Glycerol  (cytosol)
   Genes: F502_RS03555 or F502_RS06510
   MetaNetX MNXR80555

23. anteisopentadecanoyl-cardiolipin synthase, EC 2.7.8.-
   2 Phosphatidylglycerol (12-methyl-tetradecanoyl, anteiso-C15) <=> cardiolipin (12-methyl-tetradecanoyl, anteiso-C15) + Glycerol  (cytosol)
   Genes: F502_RS03555 or F502_RS06510
   MetaNetX MNXR80560

24. anteisoheptadecanoyl-cardiolipin synthase, EC 2.7.8.-
   2 Phosphatidylglycerol (14-methyl-hexadecanoyl, anteiso-C17) <=> cardiolipin (14-methyl-hexadecanoyl, anteiso-C17) + Glycerol  (cytosol)
   Genes: F502_RS06510 or F502_RS03555
   MetaNetX MNXR80557

25. isotetradecanoyl-cardiolipin synthase, EC 2.7.8.-
   2 Phosphatidylglycerol (12-methyltridecanoyl, iso-C14) <=> cardiolipin (12-methyl-tridecanoyl, iso-C14) + Glycerol  (cytosol)
   Genes: F502_RS03555 or F502_RS06510
   MetaNetX MNXR80558

26. isopentadecanoyl-cardiolipin synthase, EC 2.7.8.-
   2 Phosphatidylglycerol (13-methyltetradecanoyl, iso-C15) <=> cardiolipin (13-methyl-tetradecanoyl, iso-C15) + Glycerol  (cytosol)
   Genes: F502_RS06510 or F502_RS03555
   MetaNetX MNXR80559

27. isohexadecanoyl-cardiolipin synthase, EC 2.7.8.-
   2 Phosphatidylglycerol (14-methylpentadecanoyl, iso-C16) <=> cardiolipin (14-methyl-pentadecanoyl, iso-C16) + Glycerol  (cytosol)
   Genes: F502_RS03555 or F502_RS06510
   MetaNetX MNXR80561

28. isoheptadecanoyl-cardiolipin synthase, EC 2.7.8.-
   2 Phosphatidylglycerol (15-methyl-hexadecanoyl, iso-C17) <=> cardiolipin (15-methyl-hexadecanoyl, iso-C17) + Glycerol  (cytosol)
   Genes: F502_RS06510 or F502_RS03555
   MetaNetX MNXR80556

29. Glycerol dehydrogenase, EC 1.1.1.6
   Glycerol + Nicotinamide adenine dinucleotide => glycerone + proton + Nicotinamide adenine dinucleotide - reduced  (cytosol)
   Genes: F502_RS12635 or F502_RS17605 or F502_RS14480 or F502_RS05960
   MetaNetX MNXR69172

30. dihydroxyacetone kinase, EC 2.7.1.29
   ATP + glycerone => ADP + Dihydroxyacetone phosphate + proton  (cytosol)
   Genes: F502_RS20220
   MetaNetX MNXR1537

31. Alkaline Phosphatase, EC 3.1.3.1
   Dihydroxyacetone phosphate + Water => glycerone + hydrogenphosphate  (cytosol)
   Genes: F502_RS02890 or F502_RS01805
   MetaNetX MNXR662

32. Glycerol-3-Phosphate Dehydrogenase (NAD), EC 1.1.1.94
   Glycerol 3-phosphate + Nicotinamide adenine dinucleotide <=> Dihydroxyacetone phosphate + proton + Nicotinamide adenine dinucleotide - reduced  (cytosol)
   Genes: F502_RS04185
   MetaNetX MNXR2438

33. Phosphatidylserine syntase (n-C14:0), EC 2.7.8.8
   CDP-1,2-ditetradecanoylglycerol + L-serine => CMP + proton + phosphatidylserine (ditetradecanoyl, n-C14:0)  (cytosol)
   Genes: F502_RS13120
   MetaNetX MNXR69813

34. Phosphatidylserine decarboxylase (n-C14:0), EC 4.1.1.65
   proton + phosphatidylserine (ditetradecanoyl, n-C14:0) => Carbon dioxide + phosphatidylethanolamine (ditetradecanoyl, n-C14:0)  (cytosol)
   Genes: F502_RS18250
   MetaNetX MNXR69802

35. stearoyl-1-acylglycerol-3-phosphate O-acyltransferase, EC 2.3.1.51
   1-octadecanoyl-sn-glycerol 3-phosphate + Stearoyl-CoA (n-C18:0CoA) => Coenzyme A + 1,2-dioctadecanoyl-sn-glycerol 3-phosphate  (cytosol)
   Genes: F502_RS16655 or F502_RS13180
   MetaNetX MNXR94334

36. CDP-diacylglycerol synthetase (n-C18:0), EC 2.7.7.41
   CTP + proton + 1,2-dioctadecanoyl-sn-glycerol 3-phosphate => CDP-1,2-dioctadecanoylglycerol + Diphosphate  (cytosol)
   Genes: F502_RS04510
   MetaNetX MNXR82154

37. Phosphatidylglycerol synthase (n-C18:0), EC 2.7.8.5
   CDP-1,2-dioctadecanoylglycerol + Glycerol 3-phosphate => CMP + proton + Phosphatidylglycerophosphate (dioctadecanoyl, n-C18:0)  (cytosol)
   Genes: F502_RS13410 or F502_RS04610
   MetaNetX MNXR69698

38. phosphatidylglycerol phosphate phosphatase (n-C18:0), EC 3.1.3.27
   Water + Phosphatidylglycerophosphate (dioctadecanoyl, n-C18:0) => Phosphatidylglycerol (dioctadecanoyl, n-C18:0) + hydrogenphosphate  (cytosol)
   Genes: F502_RS17355
   MetaNetX MNXR69686

39. Phosphatidylserine syntase (n-C18:0), EC 2.7.8.8
   CDP-1,2-dioctadecanoylglycerol + L-serine => CMP + proton + phosphatidylserine (dioctadecanoyl, n-C18:0)  (cytosol)
   Genes: F502_RS13120
   MetaNetX MNXR69817

40. Phosphatidylserine decarboxylase (n-C18:0), EC 4.1.1.65
   proton + phosphatidylserine (dioctadecanoyl, n-C18:0) => Carbon dioxide + phosphatidylethanolamine (dioctadecanoyl, n-C18:0)  (cytosol)
   Genes: F502_RS18250
   MetaNetX MNXR69806

41. palmitoyl-1-acylglycerol-3-phosphate O-acyltransferase, EC 2.3.1.51
   1-hexadecanoyl-sn-glycerol 3-phosphate + Palmitoyl-CoA (n-C16:0CoA) => Coenzyme A + 1,2-dihexadecanoyl-sn-glycerol 3-phosphate  (cytosol)
   Genes: F502_RS13180 or F502_RS16655
   MetaNetX MNXR94332

42. CDP-diacylglycerol synthetase (n-C16:0), EC 2.7.7.41
   CTP + proton + 1,2-dihexadecanoyl-sn-glycerol 3-phosphate => CDP-1,2-dihexadecanoylglycerol + Diphosphate  (cytosol)
   Genes: F502_RS04510
   MetaNetX MNXR82153

43. Phosphatidylglycerol synthase (n-C16:0), EC 2.7.8.5
   CDP-1,2-dihexadecanoylglycerol + Glycerol 3-phosphate => CMP + proton + Phosphatidylglycerophosphate (dihexadecanoyl, n-C16:0)  (cytosol)
   Genes: F502_RS04610 or F502_RS13410
   MetaNetX MNXR69695

44. phosphatidylglycerol phosphate phosphatase (n-C16:0), EC 3.1.3.27
   Water + Phosphatidylglycerophosphate (dihexadecanoyl, n-C16:0) => Phosphatidylglycerol (dihexadecanoyl, n-C16:0) + hydrogenphosphate  (cytosol)
   Genes: F502_RS17355
   MetaNetX MNXR69683

45. Phosphatidylserine syntase (n-C16:0), EC 2.7.8.8
   CDP-1,2-dihexadecanoylglycerol + L-serine => CMP + proton + phosphatidylserine (dihexadecanoyl, n-C16:0)  (cytosol)
   Genes: F502_RS13120
   MetaNetX MNXR69815

46. Phosphatidylserine decarboxylase (n-C16:0), EC 4.1.1.65
   proton + phosphatidylserine (dihexadecanoyl, n-C16:0) => Carbon dioxide + phosphatidylethanolamine (dihexadecanoyl, n-C16:0)  (cytosol)
   Genes: F502_RS18250
   MetaNetX MNXR69804

47. isotetradecanoyl-1-acylglycerol-3-phosphate O-acyltransferase, EC 2.3.1.51
   1-isotetradecanoyl-sn-glycerol 3-phosphate (12-methyl-tridecanoyl, iso-C14) + fa1coa,Iso-C14:0 CoA Isotetradecanoyl-CoA => Coenzyme A + proton + 1,2-diisotetradecanoyl-sn-glycerol 3-phosphate (12-methyl-tridecanoyl, iso-C14)  (cytosol)
   Genes: F502_RS13180 or F502_RS16655
   MetaNetX MNXR28673

48. isotetradecanoyl-phosphatidate cytidylyltransferase, EC 2.7.7.41
   CTP + proton + 1,2-diisotetradecanoyl-sn-glycerol 3-phosphate (12-methyl-tridecanoyl, iso-C14) => CDP-1,2-diisotetradecanoylglycerol (12-methyl-tridecanoyl, iso-C14) + Diphosphate  (cytosol)
   Genes: F502_RS04510
   MetaNetX MNXR80503

49. isotetradecanoyl-CDPdiacylglycerolsn-glycerol-3-phosphate 3-phosphatidyltransferase, EC 2.7.8.5
   CDP-1,2-diisotetradecanoylglycerol (12-methyl-tridecanoyl, iso-C14) + Glycerol 3-phosphate => CMP + proton + Phosphatidylglycerophosphate (12-methyltridecanoyl, iso-C14)  (cytosol)
   Genes: F502_RS13410 or F502_RS04610
   MetaNetX MNXR28718

50. isotetradecanoyl-Phosphatidylglycerophosphate phosphohydrolase, EC 3.1.3.27
   Water + Phosphatidylglycerophosphate (12-methyltridecanoyl, iso-C14) => Phosphatidylglycerol (12-methyltridecanoyl, iso-C14) + hydrogenphosphate  (cytosol)
   Genes: F502_RS17355
   MetaNetX MNXR28724

51. isotetradecanoyl-CDPdiacylglycerol-serine O-phosphatidyltransferase, EC 2.7.8.8
   CDP-1,2-diisotetradecanoylglycerol (12-methyl-tridecanoyl, iso-C14) + L-serine => CMP + proton + Phosphatidylserine (12-methyl-tridecanoyl, iso-C14)  (cytosol)
   Genes: F502_RS13120
   MetaNetX MNXR28685

52. isotetradecanoyl-phosphatidylserine decarboxylase, EC 4.1.1.65
   proton + Phosphatidylserine (12-methyl-tridecanoyl, iso-C14) => Carbon dioxide + Phosphatidylethanolamine (12-methyl-tridecanoyl, iso-C14)  (cytosol)
   Genes: F502_RS18250
   MetaNetX MNXR28691

53. isotetradecanoyl-glycerol-3-phosphate O-acyltransferase, EC 2.3.1.15
   Glycerol 3-phosphate + proton + fa1coa,Iso-C14:0 CoA Isotetradecanoyl-CoA => 1-isotetradecanoyl-sn-glycerol 3-phosphate (12-methyl-tridecanoyl, iso-C14) + Coenzyme A  (cytosol)
   Genes: F502_RS04355 and unknown gene
   MetaNetX MNXR28664

54. isopentadecanoyl-1-acylglycerol-3-phosphate O-acyltransferase, EC 2.3.1.51
   1-isopentadecanoyl-sn-glycerol 3-phosphate (13-methyl-tetradecanoyl, iso-C15) + fa3coa,Iso-C15:0 CoA Isopentadecanoyl-CoA => Coenzyme A + proton + 1,2-diisopentadecanoyl-sn-glycerol 3-phosphate (13-methyl-tetradecanoyl, iso-C15)  (cytosol)
   Genes: F502_RS13180 or F502_RS16655
   MetaNetX MNXR28674

55. isopentadecanoyl-phosphatidate cytidylyltransferase, EC 2.7.7.41
   CTP + proton + 1,2-diisopentadecanoyl-sn-glycerol 3-phosphate (13-methyl-tetradecanoyl, iso-C15) => CDP-1,2-diisopentadecanoylglycerol (13-methyl-tetradecanoyl, iso-C15) + Diphosphate  (cytosol)
   Genes: F502_RS04510
   MetaNetX MNXR80504

56. isopentadecanoyl-CDPdiacylglycerolsn-glycerol-3-phosphate 3-phosphatidyltransferase, EC 2.7.8.5
   CDP-1,2-diisopentadecanoylglycerol (13-methyl-tetradecanoyl, iso-C15) + Glycerol 3-phosphate => CMP + proton + Phosphatidylglycerophosphate (13-methyltetradecanoyl, iso-C15)  (cytosol)
   Genes: F502_RS13410 or F502_RS04610
   MetaNetX MNXR28719

57. isopentadecanoyl-Phosphatidylglycerophosphate phosphohydrolase, EC 3.1.3.27
   Water + Phosphatidylglycerophosphate (13-methyltetradecanoyl, iso-C15) => Phosphatidylglycerol (13-methyltetradecanoyl, iso-C15) + hydrogenphosphate  (cytosol)
   Genes: F502_RS17355
   MetaNetX MNXR28725

58. isopentadecanoyl-CDPdiacylglycerol-serine O-phosphatidyltransferase, EC 2.7.8.8
   CDP-1,2-diisopentadecanoylglycerol (13-methyl-tetradecanoyl, iso-C15) + L-serine => CMP + proton + Phosphatidylserine (13-methyl-tetradecanoyl, iso-C15)  (cytosol)
   Genes: F502_RS13120
   MetaNetX MNXR28686

59. isopentadecanoyl-phosphatidylserine decarboxylase, EC 4.1.1.65
   proton + Phosphatidylserine (13-methyl-tetradecanoyl, iso-C15) => Carbon dioxide + Phosphatidylethanolamine (13-methyl-tetradecanoyl, iso-C15)  (cytosol)
   Genes: F502_RS18250
   MetaNetX MNXR28692

60. isopentadecanoyl-glycerol-3-phosphate O-acyltransferase, EC 2.3.1.15
   Glycerol 3-phosphate + proton + fa3coa,Iso-C15:0 CoA Isopentadecanoyl-CoA => 1-isopentadecanoyl-sn-glycerol 3-phosphate (13-methyl-tetradecanoyl, iso-C15) + Coenzyme A  (cytosol)
   Genes: unknown gene and F502_RS04355
   MetaNetX MNXR28665

61. isoheptadecanoyl-1-acylglycerol-3-phosphate O-acyltransferase, EC 2.3.1.51
   1-isoheptadecanoyl-sn-glycerol 3-phosphate (15-methyl-hexadecanoyl, iso-C17) + fa11coa, Iso-C17:0 CoA Isoheptadecanoyl-CoA => Coenzyme A + 1,2-diisoheptadecanoyl-sn-glycerol 3-phosphate (15-methyl-hexadecanoyl, iso-C17)  (cytosol)
   Genes: F502_RS16655 or F502_RS13180
   MetaNetX MNXR28672

62. isoheptadecanoyl-phosphatidate cytidylyltransferase, EC 2.7.7.41
   CTP + proton + 1,2-diisoheptadecanoyl-sn-glycerol 3-phosphate (15-methyl-hexadecanoyl, iso-C17) => CDP-1,2-diisoheptadecanoylglycerol (15-methyl-hexadecanoyl, iso-C17) + Diphosphate  (cytosol)
   Genes: F502_RS04510
   MetaNetX MNXR80501

63. isoheptadecanoyl-CDPdiacylglycerolsn-glycerol-3-phosphate 3-phosphatidyltransferase, EC 2.7.8.5
   CDP-1,2-diisoheptadecanoylglycerol (15-methyl-hexadecanoyl, iso-C17) + Glycerol 3-phosphate => CMP + proton + Phosphatidylglycerophosphate (15-methyl-hexadecanoyl, iso-C17)  (cytosol)
   Genes: F502_RS13410 or F502_RS04610
   MetaNetX MNXR28716

64. isoheptadecanoyl-Phosphatidylglycerophosphate phosphohydrolase, EC 3.1.3.27
   Water + Phosphatidylglycerophosphate (15-methyl-hexadecanoyl, iso-C17) => Phosphatidylglycerol (15-methyl-hexadecanoyl, iso-C17) + hydrogenphosphate  (cytosol)
   Genes: F502_RS17355
   MetaNetX MNXR28722

65. isoheptadecanoyl-CDPdiacylglycerol-serine O-phosphatidyltransferase, EC 2.7.8.8
   CDP-1,2-diisoheptadecanoylglycerol (15-methyl-hexadecanoyl, iso-C17) + L-serine => CMP + proton + Phosphatidylserine (15-methyl-hexadecanoyl, iso-C17)  (cytosol)
   Genes: F502_RS13120
   MetaNetX MNXR28683

66. isoheptadecanoyl-phosphatidylserine decarboxylase, EC 4.1.1.65
   proton + Phosphatidylserine (15-methyl-hexadecanoyl, iso-C17) => Carbon dioxide + Phosphatidylethanolamine (15-methyl-hexadecanoyl, iso-C17)  (cytosol)
   Genes: F502_RS18250
   MetaNetX MNXR28689

67. isoheptadecanoyl-glycerol-3-phosphate O-acyltransferase, EC 2.3.1.15
   Glycerol 3-phosphate + fa11coa, Iso-C17:0 CoA Isoheptadecanoyl-CoA => 1-isoheptadecanoyl-sn-glycerol 3-phosphate (15-methyl-hexadecanoyl, iso-C17) + Coenzyme A  (cytosol)
   Genes: unknown gene and F502_RS04355
   MetaNetX MNXR28662

68. isohexadecanoyl-1-acylglycerol-3-phosphate O-acyltransferase, EC 2.3.1.51
   1-isohexadecanoyl-sn-glycerol 3-phosphate (14-methyl-pentadecanoyl, iso-C16) + fa6coa,Iso-C16:0 CoA Isohexadecanoyl-CoA => Coenzyme A + proton + 1,2-diisohexadecanoyl-sn-glycerol 3-phosphate (14-methyl-pentadecanoyl, iso-C16)  (cytosol)
   Genes: F502_RS13180 or F502_RS16655
   MetaNetX MNXR28676

69. isohexadecanoyl-phosphatidate cytidylyltransferase, EC 2.7.7.41
   CTP + proton + 1,2-diisohexadecanoyl-sn-glycerol 3-phosphate (14-methyl-pentadecanoyl, iso-C16) => CDP-1,2-diisohexadecanoylglycerol (14-methyl-pentadecanoyl, iso-C16) + Diphosphate  (cytosol)
   Genes: F502_RS04510
   MetaNetX MNXR80506

70. isohexadecanoyl-CDPdiacylglycerolsn-glycerol-3-phosphate 3-phosphatidyltransferase, EC 2.7.8.5
   CDP-1,2-diisohexadecanoylglycerol (14-methyl-pentadecanoyl, iso-C16) + Glycerol 3-phosphate => CMP + proton + Phosphatidylglycerophosphate (14-methylpentadecanoyl, iso-C16)  (cytosol)
   Genes: F502_RS13410 or F502_RS04610
   MetaNetX MNXR28721

71. isohexadecanoyl-Phosphatidylglycerophosphate phosphohydrolase, EC 3.1.3.27
   Water + Phosphatidylglycerophosphate (14-methylpentadecanoyl, iso-C16) => Phosphatidylglycerol (14-methylpentadecanoyl, iso-C16) + hydrogenphosphate  (cytosol)
   Genes: F502_RS17355
   MetaNetX MNXR28727

72. isohexadecanoyl-CDPdiacylglycerol-serine O-phosphatidyltransferase, EC 2.7.8.8
   CDP-1,2-diisohexadecanoylglycerol (14-methyl-pentadecanoyl, iso-C16) + L-serine => CMP + proton + Phosphatidylserine (14-methyl-pentadecanoyl, iso-C16)  (cytosol)
   Genes: F502_RS13120
   MetaNetX MNXR28688

73. isohexadecanoyl-phosphatidylserine decarboxylase, EC 4.1.1.65
   proton + Phosphatidylserine (14-methyl-pentadecanoyl, iso-C16) => Carbon dioxide + Phosphatidylethanolamine (14-methyl-pentadecanoyl, iso-C16)  (cytosol)
   Genes: F502_RS18250
   MetaNetX MNXR28694

74. isohexadecanoyl-glycerol-3-phosphate O-acyltransferase, EC 2.3.1.15
   Glycerol 3-phosphate + proton + fa6coa,Iso-C16:0 CoA Isohexadecanoyl-CoA => 1-isohexadecanoyl-sn-glycerol 3-phosphate (14-methyl-pentadecanoyl, iso-C16) + Coenzyme A  (cytosol)
   Genes: F502_RS04355 and unknown gene
   MetaNetX MNXR28667

75. anteisopentadecanoyl-1-acylglycerol-3-phosphate O-acyltransferase, EC 2.3.1.51
   1-anteisopentadecanoyl-sn-glycerol 3-phosphate (12-methyl-tetradecanoyl, anteiso-C15) + fa4coa,Anteiso-C15:0 CoA Anteisopentadecanoyl-CoA => Coenzyme A + proton + 1,2-dianteisopentadecanoyl-sn-glycerol 3-phosphate (12-methyl-tetradecanoyl, anteiso-C15)  (cytosol)
   Genes: F502_RS13180 or F502_RS16655
   MetaNetX MNXR28675

76. anteisopentadecanoyl-phosphatidate cytidylyltransferase, EC 2.7.7.41
   CTP + proton + 1,2-dianteisopentadecanoyl-sn-glycerol 3-phosphate (12-methyl-tetradecanoyl, anteiso-C15) => CDP-1,2-dianteisopentadecanoylglycerol (12-methyl-tetradecanoyl, anteiso-C15) + Diphosphate  (cytosol)
   Genes: F502_RS04510
   MetaNetX MNXR80505

77. anteisopentadecanoyl-CDPdiacylglycerolsn-glycerol-3-phosphate 3-phosphatidyltransferase, EC 2.7.8.5
   CDP-1,2-dianteisopentadecanoylglycerol (12-methyl-tetradecanoyl, anteiso-C15) + Glycerol 3-phosphate => CMP + proton + Phosphatidylglycerophosphate (12-methyl-tetradecanoyl, anteiso-C15)  (cytosol)
   Genes: F502_RS04610 or F502_RS13410
   MetaNetX MNXR28720

78. anteisopentadecanoyl-Phosphatidylglycerophosphate phosphohydrolase, EC 3.1.3.27
   Water + Phosphatidylglycerophosphate (12-methyl-tetradecanoyl, anteiso-C15) => Phosphatidylglycerol (12-methyl-tetradecanoyl, anteiso-C15) + hydrogenphosphate  (cytosol)
   Genes: F502_RS17355
   MetaNetX MNXR28726

79. anteisopentadecanoyl-CDPdiacylglycerol-serine O-phosphatidyltransferase, EC 2.7.8.8
   CDP-1,2-dianteisopentadecanoylglycerol (12-methyl-tetradecanoyl, anteiso-C15) + L-serine => CMP + proton + Phosphatidylserine (12-methyl-tetradecanoyl, anteiso-C15)  (cytosol)
   Genes: F502_RS13120
   MetaNetX MNXR28687

80. anteisopentadecanoyl-phosphatidylserine decarboxylase, EC 4.1.1.65
   proton + Phosphatidylserine (12-methyl-tetradecanoyl, anteiso-C15) => Carbon dioxide + Phosphatidylethanolamine (12-methyl-tetradecanoyl, anteiso-C15)  (cytosol)
   Genes: F502_RS18250
   MetaNetX MNXR28693

81. anteisopentadecanoyl-glycerol-3-phosphate O-acyltransferase, EC 2.3.1.15
   fa4coa,Anteiso-C15:0 CoA Anteisopentadecanoyl-CoA + Glycerol 3-phosphate + proton => 1-anteisopentadecanoyl-sn-glycerol 3-phosphate (12-methyl-tetradecanoyl, anteiso-C15) + Coenzyme A  (cytosol)
   Genes: F502_RS04355 and unknown gene
   MetaNetX MNXR28666

82. anteisoheptadecanoyl-1-acylglycerol-3-phosphate O-acyltransferase, EC 2.3.1.51
   1-anteisoheptadecanoyl-sn-glycerol 3-phosphate (14-methyl-hexadecanoyl, anteiso-C17) + fa12coa,Anteiso-C17:0 CoA Anteisoheptadecanoyl-CoA => Coenzyme A + 1,2-dianteisoheptadecanoyl-sn-glycerol 3-phosphate (14-methyl-hexadecanoyl, anteiso-C17)  (cytosol)
   Genes: F502_RS16655 or F502_RS13180
   MetaNetX MNXR28671

83. anteisoheptadecanoyl-phosphatidate cytidylyltransferase, EC 2.7.7.41
   CTP + proton + 1,2-dianteisoheptadecanoyl-sn-glycerol 3-phosphate (14-methyl-hexadecanoyl, anteiso-C17) => CDP-1,2-dianteisoheptadecanoylglycerol (14-methyl-hexadecanoyl, anteiso-C17) + Diphosphate  (cytosol)
   Genes: F502_RS04510
   MetaNetX MNXR80502

84. anteisoheptadecanoyl-CDPdiacylglycerolsn-glycerol-3-phosphate 3-phosphatidyltransferase, EC 2.7.8.5
   CDP-1,2-dianteisoheptadecanoylglycerol (14-methyl-hexadecanoyl, anteiso-C17) + Glycerol 3-phosphate => CMP + proton + Phosphatidylglycerophosphate (14-methyl-hexadecanoyl, anteiso-C17)  (cytosol)
   Genes: F502_RS04610 or F502_RS13410
   MetaNetX MNXR28717

85. anteisoheptadecanoyl-Phosphatidylglycerophosphate phosphohydrolase, EC 3.1.3.27
   Water + Phosphatidylglycerophosphate (14-methyl-hexadecanoyl, anteiso-C17) => Phosphatidylglycerol (14-methyl-hexadecanoyl, anteiso-C17) + hydrogenphosphate  (cytosol)
   Genes: F502_RS17355
   MetaNetX MNXR28723

86. anteisoheptadecanoyl-CDPdiacylglycerol-serine O-phosphatidyltransferase, EC 2.7.8.8
   CDP-1,2-dianteisoheptadecanoylglycerol (14-methyl-hexadecanoyl, anteiso-C17) + L-serine => CMP + proton + Phosphatidylserine (14-methyl-hexadecanoyl, anteiso-C17)  (cytosol)
   Genes: F502_RS13120
   MetaNetX MNXR28684

87. anteisoheptadecanoyl-phosphatidylserine decarboxylase, EC 4.1.1.65
   proton + Phosphatidylserine (14-methyl-hexadecanoyl, anteiso-C17) => Carbon dioxide + Phosphatidylethanolamine (14-methyl-hexadecanoyl, anteiso-C17)  (cytosol)
   Genes: F502_RS18250
   MetaNetX MNXR28690

88. anteisoheptadecanoyl-glycerol-3-phosphate O-acyltransferase, EC 2.3.1.15
   fa12coa,Anteiso-C17:0 CoA Anteisoheptadecanoyl-CoA + Glycerol 3-phosphate => 1-anteisoheptadecanoyl-sn-glycerol 3-phosphate (14-methyl-hexadecanoyl, anteiso-C17) + Coenzyme A  (cytosol)
   Genes: F502_RS04355 and unknown gene
   MetaNetX MNXR28663

89. anteisopentadecanoyl-UDP-glucosyltransferase (monoglucosyl)
   1,2-Dianteisopentadecanoyl-sn-glycerol + UDPglucose <=> proton + Monoglucosyl-1,2 dianteisopentadecanoylglycerol + UDP  (cytosol)
   Genes: F502_RS00675
   MetaNetX MNXR80532

90. anteisopentadecanoyl-UDP-glucosyltransferase (diglucosyl)
   Monoglucosyl-1,2 dianteisopentadecanoylglycerol + UDPglucose <=> Diglucosyl-1,2 dianteisopentadecanoylglycerol + proton + UDP  (cytosol)
   Genes: F502_RS00675
   MetaNetX MNXR80523

Subsystem: Glycerophospholipid metabolism